AGORA2 Streptococcus agalactiae BSU442: Glycerophospholipid metabolism
Organism: Streptococcus agalactiae BSU442
134 reactions and 43 genes.

reaction | equation | compartment | EC | gene rule | PMID
14-methyl-hexa-decanoyl-ACP[acyl-carrier-protein] transferase | 14-methyl-hexa-decanoyl-ACP + CoA ⇌ acyl carrier protein + fa12coa,Anteiso-C17:0 CoA Anteisoheptadecanoyl-CoA | cytosol | 2.3.1.180 | SAG0097_RS120780 or fabD [WP_001044779.1] | -
2-methylbutanoyl-CoA[acyl-carrier-protein] transferase | 2-methylbutanoyl-CoA(4-) + acyl carrier protein ⇌ 2-methylbutanoyl-ACP,2-methylbutyryl-ACP + CoA | cytosol | 2.3.1.180 | fabD [WP_001044779.1] or SAG0097_RS120780 | -
12-methyl-tetra-decanoyl-ACP[acyl-carrier-protein] transferase | 12-methyl-tetra-decanoyl-ACP + CoA ⇌ acyl carrier protein + fa4coa,Anteiso-C15:0 CoA Anteisopentadecanoyl-CoA | cytosol | 2.3.1.180 | SAG0097_RS120780 or fabD [WP_001044779.1] | -
2-methylpropionyl-CoA[acyl-carrier-protein] transferase | acyl carrier protein + isobutyryl-CoA(4-) ⇌ 2-methylpropionyl-ACP,isobutyryl-ACP + CoA | cytosol | 2.3.1.180 | SAG0097_RS120780 or fabD [WP_001044779.1] | -
14-methyl-pentadecanoyl-ACP[acyl-carrier-protein] transferase | 14-methyl-pentadecanoyl-ACP + CoA ⇌ acyl carrier protein + fa6coa,Iso-C16:0 CoA Isohexadecanoyl-CoA | cytosol | 2.3.1.180 | fabD [WP_001044779.1] or SAG0097_RS120780 | -
15-methyl-hexa-decanoyl-ACP[acyl-carrier-protein] transferase | 15-methyl-hexa-decanoyl-ACP + CoA ⇌ acyl carrier protein + fa11coa, Iso-C17:0 CoA Isoheptadecanoyl-CoA | cytosol | 2.3.1.180 | SAG0097_RS120780 or fabD [WP_001044779.1] | -
13-methyl-tetra-decanoyl-ACP[acyl-carrier-protein] transferase | 13-methyl-tetra-decanoyl-ACP + CoA ⇌ acyl carrier protein + fa3coa,Iso-C15:0 CoA Isopentadecanoyl-CoA | cytosol | 2.3.1.180 | SAG0097_RS120780 or fabD [WP_001044779.1] | -
12-methyl-tridecanoyl-ACP[acyl-carrier-protein] transferase | 12-methyl-tridecanoyl-ACP + CoA ⇌ acyl carrier protein + fa1coa,Iso-C14:0 CoA Isotetradecanoyl-CoA | cytosol | 2.3.1.180 | fabD [WP_001044779.1] or SAG0097_RS120780 | -
3-methylbutanoyl-CoA[acyl-carrier-protein] transferase | acyl carrier protein + Isovaleryl-CoA ⇌ 3-methylbutanoyl-ACP,isovaleryl-ACP + CoA | cytosol | 2.3.1.180 | SAG0097_RS120780 or fabD [WP_001044779.1] | -
hexadecanoyl-ACP[acyl-carrier-protein] transferase | CoA + Palmitoyl-ACP (n-C16:0ACP) ⇌ acyl carrier protein + Palmitoyl-CoA (n-C16:0CoA) | cytosol | 2.3.1.180 | fabD [WP_001044779.1] or SAG0097_RS120780 | -
stearyl-ACP[acyl-carrier-protein] transferase | CoA + Octadecanoyl-ACP (n-C18:0ACP) ⇌ acyl carrier protein + Stearoyl-CoA (n-C18:0CoA) | cytosol | 2.3.1.180 | fabD [WP_001044779.1] or SAG0097_RS120780 | -
tetradecanoyl-ACP[acyl-carrier-protein] transferase | CoA + Myristoyl-ACP (n-C14:0ACP) ⇌ acyl carrier protein + Tetradecanoyl-CoA (n-C14:0CoA) | cytosol | 2.3.1.180 | SAG0097_RS120780 or fabD [WP_001044779.1] | -
myristoyl-1-acylglycerol-3-phosphate O-acyltransferase | 1-tetradecanoyl-sn-glycerol 3-phosphate + Tetradecanoyl-CoA (n-C14:0CoA) → CoA + 1,2-ditetradecanoyl-sn-glycerol 3-phosphate | cytosol | 2.3.1.51 | SAG0097_RS116750 | -
CDP-diacylglycerol synthetase (n-C14:0) | CTP + H+ + 1,2-ditetradecanoyl-sn-glycerol 3-phosphate → CDP-1,2-ditetradecanoylglycerol + Diphosphate | cytosol | 2.7.7.41 | WP_000664685.1 or SAG0097_RS111855 | -
Phosphatidylglycerol synthase (n-C14:0) | CDP-1,2-ditetradecanoylglycerol + Glycerol 3-phosphate → CMP + H+ + Phosphatidylglycerophosphate (ditetradecanoyl, n-C14:0) | cytosol | 2.7.8.5 | WP_000239225.1 or SAG0097_RS120350 | -
phosphatidylglycerol phosphate phosphatase (n-C14:0) | H2O + Phosphatidylglycerophosphate (ditetradecanoyl, n-C14:0) → Phosphatidylglycerol (ditetradecanoyl, n-C14:0) + phosphate | cytosol | 3.1.3.27 | SAG0097_RS119145 | -
myristoyl-cardiolipin synthase | 2 Phosphatidylglycerol (ditetradecanoyl, n-C14:0) ⇌ cardiolipin (tetratetradecanoyl, n-C14:0) + Glycerol | cytosol | 2.7.8.- | SAG0097_RS117935 | -
palmitoyl-cardiolipin synthase | 2 Phosphatidylglycerol (dihexadecanoyl, n-C16:0) ⇌ cardiolipin (tetrahexadecanoyl, n-C16:0) + Glycerol | cytosol | 2.7.8.- | SAG0097_RS117935 | -
stearoyl-cardiolipin synthase | 2 Phosphatidylglycerol (dioctadecanoyl, n-C18:0) ⇌ cardiolipin (tetraoctadecanoyl, n-C18:0) + Glycerol | cytosol | 2.7.8.- | SAG0097_RS117935 | -
anteisopentadecanoyl-cardiolipin synthase | 2 Phosphatidylglycerol (12-methyl-tetradecanoyl, anteiso-C15) ⇌ cardiolipin (12-methyl-tetradecanoyl, anteiso-C15) + Glycerol | cytosol | 2.7.8.- | SAG0097_RS117935 | -
anteisoheptadecanoyl-cardiolipin synthase | 2 Phosphatidylglycerol (14-methyl-hexadecanoyl, anteiso-C17) ⇌ cardiolipin (14-methyl-hexadecanoyl, anteiso-C17) + Glycerol | cytosol | 2.7.8.- | SAG0097_RS117935 | -
isotetradecanoyl-cardiolipin synthase | 2 Phosphatidylglycerol (12-methyltridecanoyl, iso-C14) ⇌ cardiolipin (12-methyl-tridecanoyl, iso-C14) + Glycerol | cytosol | 2.7.8.- | SAG0097_RS117935 | -
isopentadecanoyl-cardiolipin synthase | 2 Phosphatidylglycerol (13-methyltetradecanoyl, iso-C15) ⇌ cardiolipin (13-methyl-tetradecanoyl, iso-C15) + Glycerol | cytosol | 2.7.8.- | SAG0097_RS117935 | -
isohexadecanoyl-cardiolipin synthase | 2 Phosphatidylglycerol (14-methylpentadecanoyl, iso-C16) ⇌ cardiolipin (14-methyl-pentadecanoyl, iso-C16) + Glycerol | cytosol | 2.7.8.- | SAG0097_RS117935 | -
isoheptadecanoyl-cardiolipin synthase | 2 Phosphatidylglycerol (15-methyl-hexadecanoyl, iso-C17) ⇌ cardiolipin (15-methyl-hexadecanoyl, iso-C17) + Glycerol | cytosol | 2.7.8.- | SAG0097_RS117935 | -
Glycerol dehydrogenase | Glycerol + NAD+ → glycerone + H+ + NADH | cytosol | 1.1.1.6 | (QOR44_RS01865 [WP_000862118.1] or SAG0097_RS120055 or SAG0097_RS111440 or QOR44_RS09470 [WP_000210838.1]) or (QOR44_RS01865 [WP_000862118.1] or SAG0097_RS120055 or SAG0097_RS111440 or QOR44_RS09470 [WP_000210838.1]) | -
Glycerol Kinase | ATP + Glycerol → ADP + Glycerol 3-phosphate + H+ | cytosol | 2.7.1.30 | glpK [WP_000093527.1] or SAG0097_RS114655 | -
glycerol-3-phosphate acyltransferase (C12:0) | Dodecanoyl-ACP (n-C12:0ACP) + Glycerol 3-phosphate → 1-acyl-sn-glycerol 3-phosphate(2-) + acyl carrier protein | cytosol | 2.3.1.15 | WP_001021319.1 or (SAG0097_RS114780 and SAG0097_RS117320) | -
1-tetradecanoyl-sn-glycerol 3-phosphate O-acyltransferase (n-C12:0) | 1-acyl-sn-glycerol 3-phosphate(2-) + Dodecanoyl-ACP (n-C12:0ACP) → acyl carrier protein + 1,2-didodecanoyl-sn-glycerol 3-phosphate | cytosol | 2.3.1.51 | SAG0097_RS116750 | -
CDP-diacylglycerol synthetase (n-C12:0) | CTP + H+ + 1,2-didodecanoyl-sn-glycerol 3-phosphate → CDP-1,2-didodecanoylglycerol + Diphosphate | cytosol | 2.7.7.41 | WP_000664685.1 or SAG0097_RS111855 | -
Phosphatidylglycerol synthase (n-C12:0) | CDP-1,2-didodecanoylglycerol + Glycerol 3-phosphate → CMP + H+ + Phosphatidylglycerophosphate (didodecanoyl, n-C12:0) | cytosol | 2.7.8.5 | SAG0097_RS120350 or WP_000239225.1 | -
phosphatidylglycerol phosphate phosphatase (n-C14:0) | H2O + Phosphatidylglycerophosphate (didodecanoyl, n-C12:0) → Phosphatidylglycerol (didodecanoyl, n-C12:0) + phosphate | cytosol | 3.1.3.27 | SAG0097_RS119145 | -
glycerol-3-phosphate acyltransferase (C14:0) | Glycerol 3-phosphate + Myristoyl-ACP (n-C14:0ACP) → 1-tetradecanoyl-sn-glycerol 3-phosphate + acyl carrier protein | cytosol | 2.3.1.15 | WP_001021319.1 or (SAG0097_RS117320 and SAG0097_RS114780) | -
1-tetradecanoyl-sn-glycerol 3-phosphate O-acyltransferase (n-C14:0) | 1-tetradecanoyl-sn-glycerol 3-phosphate + Myristoyl-ACP (n-C14:0ACP) → acyl carrier protein + 1,2-ditetradecanoyl-sn-glycerol 3-phosphate | cytosol | 2.3.1.51 | SAG0097_RS116750 | -
glycerol-3-phosphate acyltransferase (C14:1) | Glycerol 3-phosphate + cis-tetradec-7-enoyl-[acyl-carrier protein] (n-C14:1) → 1-tetradec-7-enoyl-sn-glycerol 3-phosphate + acyl carrier protein | cytosol | 2.3.1.15 | WP_001021319.1 or (SAG0097_RS117320 and SAG0097_RS114780) | -
1-tetradec-7-enoyl-sn-glycerol 3-phosphate O-acyltransferase (n-C14:1) | 1-tetradec-7-enoyl-sn-glycerol 3-phosphate + cis-tetradec-7-enoyl-[acyl-carrier protein] (n-C14:1) → acyl carrier protein + 1,2-ditetradec-7-enoyl-sn-glycerol 3-phosphate | cytosol | 2.3.1.51 | SAG0097_RS116750 | -
CDP-diacylglycerol synthetase (n-C14:1) | CTP + H+ + 1,2-ditetradec-7-enoyl-sn-glycerol 3-phosphate → CDP-1,2-ditetradec-7-enoylglycerol + Diphosphate | cytosol | 2.7.7.41 | SAG0097_RS111855 or WP_000664685.1 | -
Phosphatidylglycerol synthase (n-C14:1) | CDP-1,2-ditetradec-7-enoylglycerol + Glycerol 3-phosphate → CMP + H+ + Phosphatidylglycerophosphate (ditetradec-7-enoyl, n-C14:1) | cytosol | 2.7.8.5 | SAG0097_RS120350 or WP_000239225.1 | -
phosphatidylglycerol phosphate phosphatase (n-C14:1) | H2O + Phosphatidylglycerophosphate (ditetradec-7-enoyl, n-C14:1) → Phosphatidylglycerol (ditetradec-7-enoyl, n-C14:1) + phosphate | cytosol | 3.1.3.27 | SAG0097_RS119145 | -
glycerol-3-phosphate acyltransferase (C16:0) | Glycerol 3-phosphate + Palmitoyl-ACP (n-C16:0ACP) → 1-hexadecanoyl-sn-glycerol 3-phosphate + acyl carrier protein | cytosol | 2.3.1.15 | WP_001021319.1 or (SAG0097_RS117320 and SAG0097_RS114780) | -
palmitoyl-1-acylglycerol-3-phosphate O-acyltransferase | 1-hexadecanoyl-sn-glycerol 3-phosphate + Palmitoyl-CoA (n-C16:0CoA) → CoA + 1,2-dihexadecanoyl-sn-glycerol 3-phosphate | cytosol | 2.3.1.51 | SAG0097_RS116750 | -
CDP-diacylglycerol synthetase (n-C16:0) | CTP + H+ + 1,2-dihexadecanoyl-sn-glycerol 3-phosphate → CDP-1,2-dihexadecanoylglycerol + Diphosphate | cytosol | 2.7.7.41 | WP_000664685.1 or SAG0097_RS111855 | -
Phosphatidylglycerol synthase (n-C16:0) | CDP-1,2-dihexadecanoylglycerol + Glycerol 3-phosphate → CMP + H+ + Phosphatidylglycerophosphate (dihexadecanoyl, n-C16:0) | cytosol | 2.7.8.5 | SAG0097_RS120350 or WP_000239225.1 | -
phosphatidylglycerol phosphate phosphatase (n-C16:0) | H2O + Phosphatidylglycerophosphate (dihexadecanoyl, n-C16:0) → Phosphatidylglycerol (dihexadecanoyl, n-C16:0) + phosphate | cytosol | 3.1.3.27 | SAG0097_RS119145 | -
1-hexadecanoyl-sn-glycerol 3-phosphate O-acyltransferase (n-C16:0) | 1-hexadecanoyl-sn-glycerol 3-phosphate + Palmitoyl-ACP (n-C16:0ACP) → acyl carrier protein + 1,2-dihexadecanoyl-sn-glycerol 3-phosphate | cytosol | 2.3.1.51 | SAG0097_RS116750 | -
glycerol-3-phosphate acyltransferase (C16:1) | Glycerol 3-phosphate + cis-hexadec-9-enoyl-[acyl-carrier protein] (n-C16:1) → 1-hexadec-9-enoyl-sn-glycerol 3-phosphate + acyl carrier protein | cytosol | 2.3.1.15 | WP_001021319.1 or (SAG0097_RS114780 and SAG0097_RS117320) | -
1-hexadec-7-enoyl-sn-glycerol 3-phosphate O-acyltransferase (n-C16:1) | 1-hexadec-9-enoyl-sn-glycerol 3-phosphate + cis-hexadec-9-enoyl-[acyl-carrier protein] (n-C16:1) → acyl carrier protein + 1,2-dihexadec-9-enoyl-sn-glycerol 3-phosphate | cytosol | 2.3.1.51 | SAG0097_RS116750 | -
CDP-diacylglycerol synthetase (n-C16:1) | CTP + H+ + 1,2-dihexadec-9-enoyl-sn-glycerol 3-phosphate → CDP-1,2-dihexadec-9-enoylglycerol + Diphosphate | cytosol | 2.7.7.41 | WP_000664685.1 or SAG0097_RS111855 | -
Phosphatidylglycerol synthase (n-C16:1) | CDP-1,2-dihexadec-9-enoylglycerol + Glycerol 3-phosphate → CMP + H+ + Phosphatidylglycerophosphate (dihexadec-9-enoyl, n-C16:1) | cytosol | 2.7.8.5 | WP_000239225.1 or SAG0097_RS120350 | -
phosphatidylglycerol phosphate phosphatase (n-C16:1) | H2O + Phosphatidylglycerophosphate (dihexadec-9-enoyl, n-C16:1) → Phosphatidylglycerol (dihexadec-9-enoyl, n-C16:1) + phosphate | cytosol | 3.1.3.27 | SAG0097_RS119145 | -
glycerol-3-phosphate acyltransferase (C18:0) | Glycerol 3-phosphate + Octadecanoyl-ACP (n-C18:0ACP) → 1-octadecanoyl-sn-glycerol 3-phosphate + acyl carrier protein | cytosol | 2.3.1.15 | WP_001021319.1 or (SAG0097_RS117320 and SAG0097_RS114780) | -
stearoyl-1-acylglycerol-3-phosphate O-acyltransferase | 1-octadecanoyl-sn-glycerol 3-phosphate + Stearoyl-CoA (n-C18:0CoA) → CoA + 1,2-dioctadecanoyl-sn-glycerol 3-phosphate | cytosol | 2.3.1.51 | SAG0097_RS116750 | -
CDP-diacylglycerol synthetase (n-C18:0) | CTP + H+ + 1,2-dioctadecanoyl-sn-glycerol 3-phosphate → CDP-1,2-dioctadecanoylglycerol + Diphosphate | cytosol | 2.7.7.41 | SAG0097_RS111855 or WP_000664685.1 | -
Phosphatidylglycerol synthase (n-C18:0) | CDP-1,2-dioctadecanoylglycerol + Glycerol 3-phosphate → CMP + H+ + Phosphatidylglycerophosphate (dioctadecanoyl, n-C18:0) | cytosol | 2.7.8.5 | SAG0097_RS120350 or WP_000239225.1 | -
phosphatidylglycerol phosphate phosphatase (n-C18:0) | H2O + Phosphatidylglycerophosphate (dioctadecanoyl, n-C18:0) → Phosphatidylglycerol (dioctadecanoyl, n-C18:0) + phosphate | cytosol | 3.1.3.27 | SAG0097_RS119145 | -
Phosphatidylserine syntase (n-C18:0) | CDP-1,2-dioctadecanoylglycerol + L-serine → CMP + H+ + phosphatidylserine (dioctadecanoyl, n-C18:0) | cytosol | 2.7.8.8 | - | -
Phosphatidylserine decarboxylase (n-C18:0) | H+ + phosphatidylserine (dioctadecanoyl, n-C18:0) → CO2 + phosphatidylethanolamine (dioctadecanoyl, n-C18:0) | cytosol | 4.1.1.65 | - | -
Phosphatidate phosphatase (n-C18:0) | H2O + 1,2-dioctadecanoyl-sn-glycerol 3-phosphate → 1,2-Diacyl-sn-glycerol (dioctadecanoyl, n-C18:0) + phosphate | cytosol | 3.1.3.4 | - | -
diacylglycerol kinase (n-C18:0) | 1,2-Diacyl-sn-glycerol (dioctadecanoyl, n-C18:0) + ATP → ADP + H+ + 1,2-dioctadecanoyl-sn-glycerol 3-phosphate | cytosol | 2.7.1.107 | SAG0097_RS118385 or WP_000987440.1 or WP_000833762.1 or WP_000744288.1 | -
1-octadecanoyl-sn-glycerol 3-phosphate O-acyltransferase (n-C18:0) | 1-octadecanoyl-sn-glycerol 3-phosphate + Octadecanoyl-ACP (n-C18:0ACP) → acyl carrier protein + 1,2-dioctadecanoyl-sn-glycerol 3-phosphate | cytosol | 2.3.1.51 | SAG0097_RS116750 | -
glycerol-3-phosphate acyltransferase (C18:1) | Glycerol 3-phosphate + cis-octadec-11-enoyl-[acyl-carrier protein] (n-C18:1) → 1-octadec-11-enoyl-sn-glycerol 3-phosphate + acyl carrier protein | cytosol | 2.3.1.15 | WP_001021319.1 or (SAG0097_RS114780 and SAG0097_RS117320) | -
1-octadec-7-enoyl-sn-glycerol 3-phosphate O-acyltransferase (n-C18:1) | 1-octadec-11-enoyl-sn-glycerol 3-phosphate + cis-octadec-11-enoyl-[acyl-carrier protein] (n-C18:1) → acyl carrier protein + 1,2-dioctadec-11-enoyl-sn-glycerol 3-phosphate | cytosol | 2.3.1.51 | SAG0097_RS116750 | -
CDP-diacylglycerol synthetase (n-C18:1) | CTP + H+ + 1,2-dioctadec-11-enoyl-sn-glycerol 3-phosphate → CDP-1,2-dioctadec-11-enoylglycerol + Diphosphate | cytosol | 2.7.7.41 | WP_000664685.1 or SAG0097_RS111855 | -
Phosphatidylglycerol synthase (n-C18:1) | CDP-1,2-dioctadec-11-enoylglycerol + Glycerol 3-phosphate → CMP + H+ + Phosphatidylglycerophosphate (dioctadec-11-enoyl, n-C18:1) | cytosol | 2.7.8.5 | WP_000239225.1 or SAG0097_RS120350 | -
phosphatidylglycerol phosphate phosphatase (n-C18:1) | H2O + Phosphatidylglycerophosphate (dioctadec-11-enoyl, n-C18:1) → Phosphatidylglycerol (dioctadec-11-enoyl, n-C18:1) + phosphate | cytosol | 3.1.3.27 | SAG0097_RS119145 | -
anteisopentadecanoyl-glycerol-3-phosphate O-acyltransferase | fa4coa,Anteiso-C15:0 CoA Anteisopentadecanoyl-CoA + Glycerol 3-phosphate + H+ → 1-anteisopentadecanoyl-sn-glycerol 3-phosphate (12-methyl-tetradecanoyl, anteiso-C15) + CoA | cytosol | 2.3.1.15 | WP_001021319.1 or (SAG0097_RS117320 and SAG0097_RS114780) | -
anteisopentadecanoyl-1-acylglycerol-3-phosphate O-acyltransferase | 1-anteisopentadecanoyl-sn-glycerol 3-phosphate (12-methyl-tetradecanoyl, anteiso-C15) + fa4coa,Anteiso-C15:0 CoA Anteisopentadecanoyl-CoA → CoA + H+ + 1,2-dianteisopentadecanoyl-sn-glycerol 3-phosphate (12-methyl-tetradecanoyl, anteiso-C15) | cytosol | 2.3.1.51 | SAG0097_RS116750 | -
anteisopentadecanoyl-phosphatidate cytidylyltransferase | CTP + H+ + 1,2-dianteisopentadecanoyl-sn-glycerol 3-phosphate (12-methyl-tetradecanoyl, anteiso-C15) → CDP-1,2-dianteisopentadecanoylglycerol (12-methyl-tetradecanoyl, anteiso-C15) + Diphosphate | cytosol | 2.7.7.41 | WP_000664685.1 or SAG0097_RS111855 | -
anteisopentadecanoyl-CDPdiacylglycerolsn-glycerol-3-phosphate 3-phosphatidyltransferase | CDP-1,2-dianteisopentadecanoylglycerol (12-methyl-tetradecanoyl, anteiso-C15) + Glycerol 3-phosphate → CMP + H+ + Phosphatidylglycerophosphate (12-methyl-tetradecanoyl, anteiso-C15) | cytosol | 2.7.8.5 | SAG0097_RS120350 or WP_000239225.1 | -
anteisopentadecanoyl-Phosphatidylglycerophosphate phosphohydrolase | H2O + Phosphatidylglycerophosphate (12-methyl-tetradecanoyl, anteiso-C15) → Phosphatidylglycerol (12-methyl-tetradecanoyl, anteiso-C15) + phosphate | cytosol | 3.1.3.27 | SAG0097_RS119145 | -
anteisoheptadecanoyl-glycerol-3-phosphate O-acyltransferase | fa12coa,Anteiso-C17:0 CoA Anteisoheptadecanoyl-CoA + Glycerol 3-phosphate → 1-anteisoheptadecanoyl-sn-glycerol 3-phosphate (14-methyl-hexadecanoyl, anteiso-C17) + CoA | cytosol | 2.3.1.15 | WP_001021319.1 or (SAG0097_RS114780 and SAG0097_RS117320) | -
anteisoheptadecanoyl-1-acylglycerol-3-phosphate O-acyltransferase | 1-anteisoheptadecanoyl-sn-glycerol 3-phosphate (14-methyl-hexadecanoyl, anteiso-C17) + fa12coa,Anteiso-C17:0 CoA Anteisoheptadecanoyl-CoA → CoA + 1,2-dianteisoheptadecanoyl-sn-glycerol 3-phosphate (14-methyl-hexadecanoyl, anteiso-C17) | cytosol | 2.3.1.51 | SAG0097_RS116750 | -
anteisoheptadecanoyl-phosphatidate cytidylyltransferase | CTP + H+ + 1,2-dianteisoheptadecanoyl-sn-glycerol 3-phosphate (14-methyl-hexadecanoyl, anteiso-C17) → CDP-1,2-dianteisoheptadecanoylglycerol (14-methyl-hexadecanoyl, anteiso-C17) + Diphosphate | cytosol | 2.7.7.41 | SAG0097_RS111855 or WP_000664685.1 | -
anteisoheptadecanoyl-CDPdiacylglycerolsn-glycerol-3-phosphate 3-phosphatidyltransferase | CDP-1,2-dianteisoheptadecanoylglycerol (14-methyl-hexadecanoyl, anteiso-C17) + Glycerol 3-phosphate → CMP + H+ + Phosphatidylglycerophosphate (14-methyl-hexadecanoyl, anteiso-C17) | cytosol | 2.7.8.5 | SAG0097_RS120350 or WP_000239225.1 | -
anteisoheptadecanoyl-Phosphatidylglycerophosphate phosphohydrolase | H2O + Phosphatidylglycerophosphate (14-methyl-hexadecanoyl, anteiso-C17) → Phosphatidylglycerol (14-methyl-hexadecanoyl, anteiso-C17) + phosphate | cytosol | 3.1.3.27 | SAG0097_RS119145 | -
anteisoheptadecanoyl-CDPdiacylglycerol-serine O-phosphatidyltransferase | CDP-1,2-dianteisoheptadecanoylglycerol (14-methyl-hexadecanoyl, anteiso-C17) + L-serine → CMP + H+ + Phosphatidylserine (14-methyl-hexadecanoyl, anteiso-C17) | cytosol | 2.7.8.8 | - | -
anteisoheptadecanoyl-phosphatidylserine decarboxylase | H+ + Phosphatidylserine (14-methyl-hexadecanoyl, anteiso-C17) → CO2 + Phosphatidylethanolamine (14-methyl-hexadecanoyl, anteiso-C17) | cytosol | 4.1.1.65 | - | -
anteisoheptadecanoyl-phosphatidic acid phosphatase | H2O + 1,2-dianteisoheptadecanoyl-sn-glycerol 3-phosphate (14-methyl-hexadecanoyl, anteiso-C17) → 1,2-Dianteisoheptadecanoyl-sn-glycerol + phosphate | cytosol | 3.1.3.4 | - | -
anteisoheptadecanoyl-UDP-glucosyltransferase (monoglucosyl) | 1,2-Dianteisoheptadecanoyl-sn-glycerol + UDPglucose ⇌ H+ + Monoglucosyl-1,2 dianteisoheptadecanoylglycerol + UDP | cytosol | - | - | -
anteisoheptadecanoyl-UDP-glucosyltransferase (diglucosyl) | Monoglucosyl-1,2 dianteisoheptadecanoylglycerol + UDPglucose ⇌ Diglucosyl-1,2 dianteisoheptadecanoylglycerol + H+ + UDP | cytosol | - | - | -
anteisoheptadecanoyl-Diacylglycerol kinase | 1,2-Dianteisoheptadecanoyl-sn-glycerol + ATP → ADP + H+ + 1,2-dianteisoheptadecanoyl-sn-glycerol 3-phosphate (14-methyl-hexadecanoyl, anteiso-C17) | cytosol | 2.7.1.107 | SAG0097_RS118385 or WP_000987440.1 or WP_000833762.1 or WP_000744288.1 | -
isotetradecanoyl-glycerol-3-phosphate O-acyltransferase | Glycerol 3-phosphate + H+ + fa1coa,Iso-C14:0 CoA Isotetradecanoyl-CoA → 1-isotetradecanoyl-sn-glycerol 3-phosphate (12-methyl-tridecanoyl, iso-C14) + CoA | cytosol | 2.3.1.15 | WP_001021319.1 or (SAG0097_RS117320 and SAG0097_RS114780) | -
isotetradecanoyl-1-acylglycerol-3-phosphate O-acyltransferase | 1-isotetradecanoyl-sn-glycerol 3-phosphate (12-methyl-tridecanoyl, iso-C14) + fa1coa,Iso-C14:0 CoA Isotetradecanoyl-CoA → CoA + H+ + 1,2-diisotetradecanoyl-sn-glycerol 3-phosphate (12-methyl-tridecanoyl, iso-C14) | cytosol | 2.3.1.51 | SAG0097_RS116750 | -
isotetradecanoyl-phosphatidate cytidylyltransferase | CTP + H+ + 1,2-diisotetradecanoyl-sn-glycerol 3-phosphate (12-methyl-tridecanoyl, iso-C14) → CDP-1,2-diisotetradecanoylglycerol (12-methyl-tridecanoyl, iso-C14) + Diphosphate | cytosol | 2.7.7.41 | WP_000664685.1 or SAG0097_RS111855 | -
isotetradecanoyl-CDPdiacylglycerolsn-glycerol-3-phosphate 3-phosphatidyltransferase | CDP-1,2-diisotetradecanoylglycerol (12-methyl-tridecanoyl, iso-C14) + Glycerol 3-phosphate → CMP + H+ + Phosphatidylglycerophosphate (12-methyltridecanoyl, iso-C14) | cytosol | 2.7.8.5 | SAG0097_RS120350 or WP_000239225.1 | -
isotetradecanoyl-Phosphatidylglycerophosphate phosphohydrolase | H2O + Phosphatidylglycerophosphate (12-methyltridecanoyl, iso-C14) → Phosphatidylglycerol (12-methyltridecanoyl, iso-C14) + phosphate | cytosol | 3.1.3.27 | SAG0097_RS119145 | -
isopentadecanoyl-glycerol-3-phosphate O-acyltransferase | Glycerol 3-phosphate + H+ + fa3coa,Iso-C15:0 CoA Isopentadecanoyl-CoA → 1-isopentadecanoyl-sn-glycerol 3-phosphate (13-methyl-tetradecanoyl, iso-C15) + CoA | cytosol | 2.3.1.15 | WP_001021319.1 or (SAG0097_RS114780 and SAG0097_RS117320) | -
isopentadecanoyl-1-acylglycerol-3-phosphate O-acyltransferase | 1-isopentadecanoyl-sn-glycerol 3-phosphate (13-methyl-tetradecanoyl, iso-C15) + fa3coa,Iso-C15:0 CoA Isopentadecanoyl-CoA → CoA + H+ + 1,2-diisopentadecanoyl-sn-glycerol 3-phosphate (13-methyl-tetradecanoyl, iso-C15) | cytosol | 2.3.1.51 | SAG0097_RS116750 | -
isopentadecanoyl-phosphatidate cytidylyltransferase | CTP + H+ + 1,2-diisopentadecanoyl-sn-glycerol 3-phosphate (13-methyl-tetradecanoyl, iso-C15) → CDP-1,2-diisopentadecanoylglycerol (13-methyl-tetradecanoyl, iso-C15) + Diphosphate | cytosol | 2.7.7.41 | SAG0097_RS111855 or WP_000664685.1 | -
isopentadecanoyl-CDPdiacylglycerolsn-glycerol-3-phosphate 3-phosphatidyltransferase | CDP-1,2-diisopentadecanoylglycerol (13-methyl-tetradecanoyl, iso-C15) + Glycerol 3-phosphate → CMP + H+ + Phosphatidylglycerophosphate (13-methyltetradecanoyl, iso-C15) | cytosol | 2.7.8.5 | SAG0097_RS120350 or WP_000239225.1 | -
isopentadecanoyl-Phosphatidylglycerophosphate phosphohydrolase | H2O + Phosphatidylglycerophosphate (13-methyltetradecanoyl, iso-C15) → Phosphatidylglycerol (13-methyltetradecanoyl, iso-C15) + phosphate | cytosol | 3.1.3.27 | SAG0097_RS119145 | -
isohexadecanoyl-glycerol-3-phosphate O-acyltransferase | Glycerol 3-phosphate + H+ + fa6coa,Iso-C16:0 CoA Isohexadecanoyl-CoA → 1-isohexadecanoyl-sn-glycerol 3-phosphate (14-methyl-pentadecanoyl, iso-C16) + CoA | cytosol | 2.3.1.15 | WP_001021319.1 or (SAG0097_RS117320 and SAG0097_RS114780) | -
isohexadecanoyl-1-acylglycerol-3-phosphate O-acyltransferase | 1-isohexadecanoyl-sn-glycerol 3-phosphate (14-methyl-pentadecanoyl, iso-C16) + fa6coa,Iso-C16:0 CoA Isohexadecanoyl-CoA → CoA + H+ + 1,2-diisohexadecanoyl-sn-glycerol 3-phosphate (14-methyl-pentadecanoyl, iso-C16) | cytosol | 2.3.1.51 | SAG0097_RS116750 | -
isohexadecanoyl-phosphatidate cytidylyltransferase | CTP + H+ + 1,2-diisohexadecanoyl-sn-glycerol 3-phosphate (14-methyl-pentadecanoyl, iso-C16) → CDP-1,2-diisohexadecanoylglycerol (14-methyl-pentadecanoyl, iso-C16) + Diphosphate | cytosol | 2.7.7.41 | WP_000664685.1 or SAG0097_RS111855 | -
isohexadecanoyl-CDPdiacylglycerolsn-glycerol-3-phosphate 3-phosphatidyltransferase | CDP-1,2-diisohexadecanoylglycerol (14-methyl-pentadecanoyl, iso-C16) + Glycerol 3-phosphate → CMP + H+ + Phosphatidylglycerophosphate (14-methylpentadecanoyl, iso-C16) | cytosol | 2.7.8.5 | SAG0097_RS120350 or WP_000239225.1 | -
isohexadecanoyl-Phosphatidylglycerophosphate phosphohydrolase | H2O + Phosphatidylglycerophosphate (14-methylpentadecanoyl, iso-C16) → Phosphatidylglycerol (14-methylpentadecanoyl, iso-C16) + phosphate | cytosol | 3.1.3.27 | SAG0097_RS119145 | -
isoheptadecanoyl-glycerol-3-phosphate O-acyltransferase | Glycerol 3-phosphate + fa11coa, Iso-C17:0 CoA Isoheptadecanoyl-CoA → 1-isoheptadecanoyl-sn-glycerol 3-phosphate (15-methyl-hexadecanoyl, iso-C17) + CoA | cytosol | 2.3.1.15 | WP_001021319.1 or (SAG0097_RS114780 and SAG0097_RS117320) | -
isoheptadecanoyl-1-acylglycerol-3-phosphate O-acyltransferase | 1-isoheptadecanoyl-sn-glycerol 3-phosphate (15-methyl-hexadecanoyl, iso-C17) + fa11coa, Iso-C17:0 CoA Isoheptadecanoyl-CoA → CoA + 1,2-diisoheptadecanoyl-sn-glycerol 3-phosphate (15-methyl-hexadecanoyl, iso-C17) | cytosol | 2.3.1.51 | SAG0097_RS116750 | -
isoheptadecanoyl-phosphatidate cytidylyltransferase | CTP + H+ + 1,2-diisoheptadecanoyl-sn-glycerol 3-phosphate (15-methyl-hexadecanoyl, iso-C17) → CDP-1,2-diisoheptadecanoylglycerol (15-methyl-hexadecanoyl, iso-C17) + Diphosphate | cytosol | 2.7.7.41 | SAG0097_RS111855 or WP_000664685.1 | -
isoheptadecanoyl-CDPdiacylglycerolsn-glycerol-3-phosphate 3-phosphatidyltransferase | CDP-1,2-diisoheptadecanoylglycerol (15-methyl-hexadecanoyl, iso-C17) + Glycerol 3-phosphate → CMP + H+ + Phosphatidylglycerophosphate (15-methyl-hexadecanoyl, iso-C17) | cytosol | 2.7.8.5 | SAG0097_RS120350 or WP_000239225.1 | -
isoheptadecanoyl-Phosphatidylglycerophosphate phosphohydrolase | H2O + Phosphatidylglycerophosphate (15-methyl-hexadecanoyl, iso-C17) → Phosphatidylglycerol (15-methyl-hexadecanoyl, iso-C17) + phosphate | cytosol | 3.1.3.27 | SAG0097_RS119145 | -
isoheptadecanoyl-CDPdiacylglycerol-serine O-phosphatidyltransferase | CDP-1,2-diisoheptadecanoylglycerol (15-methyl-hexadecanoyl, iso-C17) + L-serine → CMP + H+ + Phosphatidylserine (15-methyl-hexadecanoyl, iso-C17) | cytosol | 2.7.8.8 | - | -
isoheptadecanoyl-phosphatidylserine decarboxylase | H+ + Phosphatidylserine (15-methyl-hexadecanoyl, iso-C17) → CO2 + Phosphatidylethanolamine (15-methyl-hexadecanoyl, iso-C17) | cytosol | 4.1.1.65 | - | -
isoheptadecanoyl-phosphatidic acid phosphatase | H2O + 1,2-diisoheptadecanoyl-sn-glycerol 3-phosphate (15-methyl-hexadecanoyl, iso-C17) → 1,2-Diisoheptadecanoyl-sn-glycerol + phosphate | cytosol | 3.1.3.4 | - | -
isoheptadecanoyl-Diacylglycerol kinase | 1,2-Diisoheptadecanoyl-sn-glycerol + ATP → ADP + H+ + 1,2-diisoheptadecanoyl-sn-glycerol 3-phosphate (15-methyl-hexadecanoyl, iso-C17) | cytosol | 2.7.1.107 | SAG0097_RS118385 or WP_000833762.1 or WP_000744288.1 or WP_000987440.1 | -
glycerol-3-phosphate cytidylyltransferase | CTP + Glycerol 3-phosphate + H+ → CDPglycerol + Diphosphate | cytosol | 2.7.7.39 | - | -
Glycerol-3-Phosphate Dehydrogenase (NAD) | Glycerol 3-phosphate + NAD+ ⇌ Dihydroxyacetone phosphate + H+ + NADH | cytosol | 1.1.1.94 | SAG0097_RS119705 or SAG0097_RS119705 | -
Alkaline Phosphatase | Dihydroxyacetone phosphate + H2O → glycerone + phosphate | cytosol | 3.1.3.1 | QOR44_RS06790 [WP_000721261.1] | -
glycerol-3-phosphate dehydrogenase (NADP) | Glycerol 3-phosphate + NADP+ → Dihydroxyacetone phosphate + H+ + NADPH | cytosol | 1.1.1.94 | SAG0097_RS119705 or SAG0097_RS119705 | -
glycerol-3-phosphate dehydrogenase (ubiquinone-8) | Glycerol 3-phosphate + Ubiquinone-8 → Dihydroxyacetone phosphate + Ubiquinol-8 | cytosol | 1.1.99.5 | WP_000166109.1 | -
glycerol 3 phosphate dehydrogenase FAD | FAD + Glycerol 3-phosphate → Dihydroxyacetone phosphate + FADH2 | cytosol | 1.1.5.3 | WP_000166109.1 | -
glycerol 3 phosphate oxidase | Glycerol 3-phosphate + O2 → Dihydroxyacetone phosphate + Hydrogen peroxide | cytosol | 1.1.3.21 | SAG0097_RS114650 or WP_000396083.1 | -
apolipoprotein N acyl transferase | Acetyl-CoA + H2O + 2,3,4,5-Tetrahydrodipicolinate ⇌ N Acetyl L 2 amino 6 oxopimelate + CoA | cytosol | 2.3.1.- | 1154826.3.829.peg | -
CTP:D-fructose-6-phosphate 1-phosphotransferase | CTP + D-Fructose 6-phosphate ⇌ CDP + D-Fructose 1,6-bisphosphate + H+ | cytosol | - | SAG0097_RS118710 | -
diacylglycerol kinase (n-C12:0) | 1,2-Diacyl-sn-glycerol (didodecanoyl, n-C12:0) + ATP → ADP + H+ + 1,2-didodecanoyl-sn-glycerol 3-phosphate | cytosol | 2.7.1.107 | SAG0097_RS118385 or WP_000833762.1 or WP_000744288.1 or WP_000987440.1 | -
diacylglycerol kinase (n-C14:0) | 1,2-Diacyl-sn-glycerol (ditetradecanoyl, n-C14:0) + ATP → ADP + H+ + 1,2-ditetradecanoyl-sn-glycerol 3-phosphate | cytosol | 2.7.1.107 | SAG0097_RS118385 or WP_000987440.1 or WP_000744288.1 or WP_000833762.1 | -
diacylglycerol kinase (n-C14:1) | 1,2-Diacyl-sn-glycerol (ditetradec-7-enoyl, n-C14:1) + ATP → ADP + H+ + 1,2-ditetradec-7-enoyl-sn-glycerol 3-phosphate | cytosol | 2.7.1.107 | WP_000744288.1 or WP_000833762.1 or WP_000987440.1 or SAG0097_RS118385 | -
diacylglycerol kinase (n-C16:0) | 1,2-Diacyl-sn-glycerol (dihexadecanoyl, n-C16:0) + ATP → ADP + H+ + 1,2-dihexadecanoyl-sn-glycerol 3-phosphate | cytosol | 2.7.1.107 | SAG0097_RS118385 or WP_000833762.1 or WP_000744288.1 or WP_000987440.1 | -
diacylglycerol kinase (n-C16:1) | 1,2-Diacyl-sn-glycerol (dihexadec-9-enoyl, n-C16:1) + ATP → ADP + H+ + 1,2-dihexadec-9-enoyl-sn-glycerol 3-phosphate | cytosol | 2.7.1.107 | SAG0097_RS118385 or WP_000987440.1 or WP_000833762.1 or WP_000744288.1 | -
diacylglycerol kinase (n-C18:1) | 1,2-Diacyl-sn-glycerol (dioctadec-11-enoyl, n-C18:1) + ATP → ADP + H+ + 1,2-dioctadec-11-enoyl-sn-glycerol 3-phosphate | cytosol | 2.7.1.107 | WP_000987440.1 or WP_000744288.1 or WP_000833762.1 or SAG0097_RS118385 | -
Ethanolamine-Phosphate Cytidylyltransferase | (2-Aminoethyl)phosphonate + CTP + H+ → CMP-2-aminoethylphosphonate + Diphosphate | cytosol | 2.7.7.14 | SAG0097_RS112495 | -
Glycerophosphodiester Phosphodiesterase (Glycerophosphocholine) | sn-Glycero-3-phosphocholine + H2O → Choline + Glycerol 3-phosphate + H+ | cytosol | 3.1.4.2, 3.1.4.46 | SAG0097_RS116915 or WP_000942620.1 | -
Choline dehydrogenase (NADP) | Choline + NADP+ ⇌ betaine aldehyde + H+ + NADPH | cytosol | - | SAG0097_RS114945 or SAG0097_RS114950 or QOR44_RS07990 [WP_001200719.1] | -
Choline Kinase | ATP + Choline → ADP + choline phosphate(1-) + H+ | cytosol | 2.7.1.32 | WP_000659719.1 or SAG0097_RS112295 | -
Glycerophosphodiester phosphodiesterase (Glycerophosphoethanolamine) | sn-Glycero-3-phosphoethanolamine + H2O → Ethanolamine + Glycerol 3-phosphate + H+ | cytosol | 3.1.4.46 | SAG0097_RS116915 or WP_000942620.1 | -
Glycerophosphodiester phosphodiesterase (Glycerophosphoglycerol) | Glycerophosphoglycerol + H2O → Glycerol 3-phosphate + Glycerol + H+ | cytosol | 3.1.4.46 | WP_000942620.1 or SAG0097_RS116915 | -
anteisopentadecanoyl-Diacylglycerol kinase | 1,2-Dianteisopentadecanoyl-sn-glycerol + ATP → ADP + H+ + 1,2-dianteisopentadecanoyl-sn-glycerol 3-phosphate (12-methyl-tetradecanoyl, anteiso-C15) | cytosol | 2.7.1.107 | SAG0097_RS118385 or WP_000744288.1 or WP_000833762.1 or WP_000987440.1 | -
isohexadecanoyl-Diacylglycerol kinase | 1,2-Diisohexadecanoyl-sn-glycerol + ATP → ADP + H+ + 1,2-diisohexadecanoyl-sn-glycerol 3-phosphate (14-methyl-pentadecanoyl, iso-C16) | cytosol | 2.7.1.107 | WP_000744288.1 or WP_000833762.1 or WP_000987440.1 or SAG0097_RS118385 | -
isopentadecanoyl-Diacylglycerol kinase | 1,2-Diisopentadecanoyl-sn-glycerol + ATP → ADP + H+ + 1,2-diisopentadecanoyl-sn-glycerol 3-phosphate (13-methyl-tetradecanoyl, iso-C15) | cytosol | 2.7.1.107 | WP_000744288.1 or WP_000833762.1 or WP_000987440.1 or SAG0097_RS118385 | -
isotetradecanoyl-Diacylglycerol kinase | 1,2-Diisotetradecanoyl-sn-glycerol + ATP → ADP + H+ + 1,2-diisotetradecanoyl-sn-glycerol 3-phosphate (12-methyl-tridecanoyl, iso-C14) | cytosol | 2.7.1.107 | WP_000987440.1 or WP_000833762.1 or WP_000744288.1 or SAG0097_RS118385 | -
Lysolecithin 2,3-acylmutase | 2-Acyl-Sn-Glycero-3-Phosphocholine ⇌ lysophosphatidylcholine | cytosol | - | SAG0097_RS121220 or glmM [WP_000521427.1] | -
CTP:N-methylethanolamine-phosphate cytidylyltransferase | N-methylethanolaminium phosphate(1-) + CTP + H+ ⇌ CDP-N-methylethanolamine + Diphosphate | cytosol | - | SAG0097_RS113130 or WP_001865311.1 | -
Phosphoethanolamine Cytidyltransferase | CTP + O-phosphonatoethanaminium(1-) + H+ → CDP-ethanolamine(1-) + Diphosphate | cytosol | 2.7.7.14 | SAG0097_RS112495 | -
Alkyl Acylglycerol Phosphoethanolamine Transferase | 1-alkyl 2-acylglycerol + CDP-ethanolamine(1-) + H+ → 1-alkyl 2-acylglycerol 3-phosphoethanolamine + CMP + H2O | cytosol | - | mraY [WP_000480020.1] or SAG0097_RS114580 | -